One subsystem of Path2Models BMID000000140570, a genome-scale metabolic model of Sphingobium japonicum (strain NBRC 101211 / UT26S): 10 reactions and 14 genes.
The model assigns no subsystems; reactions are grouped by the KEGG pathway of their KEGG reaction, so a group may be only a fragment of its pathway. Arrows are two-way because the pipeline did not curate directions.

1. L-cysteine:[ThiI] sulfurtransferase, EC 2.8.1.7
   L-cysteine zwitterion + [Enzyme]-cysteine <=> L-alanine zwitterion + [Enzyme]-S-sulfanylcysteine  (intracellular)
   Genes: SJA_C1_21740 or SJA_C1_21750 or SJA_C1_33940

2. ATP:4-amino-2-methyl-5-phosphomethylpyrimidine phosphotransferase, EC 2.7.4.7
   2-Methyl-4-amino-5-hydroxymethylpyrimidine diphosphate + ADP <=> ATP + 4-amino-2-methyl-5-phosphonatomethylpyrimidine(2-)  (intracellular)
   Genes: SJA_C1_27440 or MetaCyc_GHEL_2795_MONOMER

3. ATP:4-amino-5-hydroxymethyl-2-methylpyrimidine 5-phosphotransferase, EC 2.7.1.49
   H(+) + ADP + 4-amino-2-methyl-5-phosphonatomethylpyrimidine(2-) <=> ATP + 4-amino-5-hydroxymethyl-2-methylpyrimidine  (intracellular)
   Genes: SJA_C1_27440 or MetaCyc_GHEL_2795_MONOMER

4. R03472
   4-amino-5-hydroxymethyl-2-methylpyrimidine <=> 5-amino-1-(5-phosphonato-D-ribosyl)imidazol-3-ium  (intracellular)
   Genes: SJA_C1_33680

5. 2-methyl-4-amino-5-hydroxymethylpyrimidine-diphosphate:4-methyl-5-(2-phosphoethyl)-thiazole 2-methyl-4-aminopyridine-5-methenyltransferase, EC 2.5.1.3
   H(+) + 2-Methyl-4-amino-5-hydroxymethylpyrimidine diphosphate + 4-methyl-5-(2-phosphonatooxyethyl)thiazole(2-) <=> diphosphate(3-) + thiamine(1+) monophosphate(2-)  (intracellular)
   Genes: SJA_C1_00120 or SJA_C1_13150 or MetaCyc_GHEL_12_MONOMER or MetaCyc_GHEL_1335_MONOMER

6. ATP:thiamin-phosphate phosphotransferase, EC 2.7.4.16
   ATP + thiamine(1+) monophosphate(2-) <=> ADP + Thiamine diphosphate  (intracellular)
   Genes: SJA_C1_02770 or MetaCyc_GHEL_287_MONOMER

7. Thiamin diphosphate phosphohydrolase, EC 3.6.1.15
   H2O + Thiamine diphosphate <=> H(+) + thiamine(1+) monophosphate(2-) + phosphate  (intracellular)
   Genes: SJA_C1_02770

8. 1-Deoxy-D-xylulose-5-phosphate pyruvate-lyase (carboxylating), EC 2.2.1.7
   H(+) + pyruvate + D-glyceraldehyde 3-phosphate <=> CO(2) + 1-deoxy-D-xylulose 5-phosphate(2-)  (intracellular)
   Genes: SJA_C1_22860 or MetaCyc_GHEL_2329_MONOMER

9. 2-(2-carboxy-4-methylthiazol-5-yl)ethyl phosphate isomerase, EC 5.3.99.10
   2-(2-carboxy-4-methylthiazol-5-yl)ethyl phosphate <=> (R,Z)- 2-(2-carboxy-4-methylthiazol-5(2H)-ylidene)ethyl phosphate  (intracellular)

10. ATP:4-methyl-5-(2-hydroxyethyl)-thiazole 2-phosphotransferase, EC 2.7.1.50
   H(+) + ADP + 4-methyl-5-(2-phosphonatooxyethyl)thiazole(2-) <=> ATP + 5-(2-hydroxyethyl)-4-methylthiazole  (intracellular)

Subsystem: Thiamine metabolism